A KEGG organism pathway
Organism: Pseudomonas aeruginosa LES431 (Prokaryotes > Bacteria > other Gammaproteobacteria > Pseudomonas) (part 9 of 10)
The steps and any description are KEGG's general ones. This genome's genes are matched to them by orthology.

## Further reactions
(Indol-3-yl)acetamide <=> Indole-3-acetate. (Indol-3-yl)acetamide + H2O <=> Indole-3-acetate + Ammonia (R03096, EC 3.5.1.4). Catalysed by amidase: T223_03940, amiE, T223_23605, T223_24110.
4-Hydroxybenzoyl-CoA <=> 4-Hydroxybenzoate. 4-Hydroxybenzoyl-CoA + H2O <=> 4-Hydroxybenzoate + CoA (R01301, EC 3.1.2.23). Catalysed by 4-hydroxybenzoyl-CoA thioesterase: T223_22205.
3,4-Dihydroxyphenylacetaldehyde <=> 3,4-Dihydroxyphenylacetate. 3,4-Dihydroxyphenylacetaldehyde + NAD+ + H2O <=> 3,4-Dihydroxyphenylacetate + NADH + H+ (R03300, EC 1.2.1.39). Catalysed by phenylacetaldehyde dehydrogenase: T223_04415.
L-Formylkynurenine <=> Formylanthranilate. L-Formylkynurenine + H2O <=> Formylanthranilate + L-Alanine (R03936, EC 3.7.1.3). Catalysed by kynureninase: T223_16560.
Formylanthranilate <=> Anthranilate. Formylanthranilate + H2O <=> Formate + Anthranilate (R00988, EC 3.5.1.9). Catalysed by arylformamidase: T223_16555.
Anthranilate <=> L-Kynurenine. L-Kynurenine + H2O <=> Anthranilate + L-Alanine (R00987, EC 3.7.1.3). Catalysed by kynureninase: T223_16560.
3-Hydroxyanthranilate <=> Cinnavalininate. 2 3-Hydroxyanthranilate + 4 Oxygen <=> Cinnavalininate + 2 Superoxide + 2 Hydrogen peroxide + 2 H+ (R02670, EC 1.11.1.6). Catalysed by catalase: T223_03570, katE (T223_16240), T223_25520.
Nicotinate D-ribonucleotide <=> Nicotinate. Nicotinate D-ribonucleotide + Diphosphate + ADP + Orthophosphate <=> Nicotinate + 5-Phospho-alpha-D-ribose 1-diphosphate + ATP + H2O + H+ (R01724, EC 6.3.4.21). Catalysed by nicotinate phosphoribosyltransferase: T223_24285, T223_27155.
Nicotinate <=> Nicotinamide. Nicotinamide + H2O <=> Nicotinate + Ammonia (R01268, EC 3.5.1.19). Catalysed by nicotinamidase/pyrazinamidase: T223_27150.
Nicotinate D-ribonucleotide <=> Deamino-NAD+. Deamino-NAD+ + H2O <=> AMP + Nicotinate D-ribonucleotide (R03004, EC 3.6.1.22, 3.6.1.9). Catalysed by NAD+ diphosphatase: T223_17900; nucleoside triphosphate diphosphatase: T223_22380.
Nicotinate D-ribonucleotide <=> Nicotinate D-ribonucleoside. Nicotinate D-ribonucleotide + H2O <=> Nicotinate D-ribonucleoside + Orthophosphate (R03346, EC 3.1.3.5). Catalysed by 5'/3'-nucleotidase: T223_07000.
NAD+ <=> NADP+. ATP + NAD+ <=> ADP + NADP+ (R00104, EC 2.7.1.23). Catalysed by NAD+ kinase: ppnK (T223_09960).
NAD+ <=> NADP+. NADPH + NAD+ <=> NADP+ + NADH (R00112, EC 1.6.1.1). Catalysed by NAD(P) transhydrogenase: T223_10450.
NAD+ <=> Nicotinamide. NAD+ + Histone N6-acetyl-L-lysine + H2O <=> Nicotinamide + Histone-L-lysine + O-Acetyl-ADP-ribose + H+ (R10633, EC 2.3.1.286). Catalysed by NAD-dependent protein deacetylase/lipoamidase: T223_21010, T223_21435.
NAD+ <=> Nicotinamide. NAD+ + Protein N6-acetyl-L-lysine + H2O <=> Nicotinamide + Protein lysine + O-Acetyl-ADP-ribose + H+ (R10634, EC 2.3.1.286). Catalysed by NAD-dependent protein deacetylase/lipoamidase: T223_21010, T223_21435.
NAD+ <=> NADP+. NADPH + NAD+ + H+ <=> NADP+ + NADH + H+ (R13176, EC 7.1.1.1). Catalysed by proton-translocating NAD(P)+ transhydrogenase subunit alpha: T223_00985, T223_00990; proton-translocating NAD(P)+ transhydrogenase subunit beta: T223_00995.
dGDP <=> dGTP. dGTP + Pyruvate <=> dGDP + Phosphoenolpyruvate (R01858, EC 2.7.1.40). Catalysed by pyruvate kinase: T223_20005, T223_24045.
dGDP <=> dGMP. ATP + dGMP <=> ADP + dGDP (R02090, EC 2.7.4.8). Catalysed by guanylate kinase: T223_29295.
dCDP <=> dCMP. ATP + dCMP <=> ADP + dCDP (R01665, EC 2.7.4.25). Catalysed by CMP/dCMP kinase: T223_09570.
4-Methyl-2-oxopentanoate <=> L-Leucine. L-Leucine + H2O + NAD+ <=> 4-Methyl-2-oxopentanoate + Ammonia + NADH + H+ (R01088, EC 1.4.1.9). Catalysed by leucine dehydrogenase: T223_08210.
Links Enzyme N6-(lipoyl)lysine + 4-Methyl-2-oxopentanoate and [Dihydrolipoyllysine-residue (2-methylpropanoyl)transferase] S-(3-methylbutanoyl)dihydrolipoyllysine. 4-Methyl-2-oxopentanoate + Enzyme N6-(lipoyl)lysine <=> [Dihydrolipoyllysine-residue (2-methylpropanoyl)transferase] S-(3-methylbutanoyl)dihydrolipoyllysine + CO2 (R01702, EC 1.2.4.4). Catalysed by 2-oxoisovalerate dehydrogenase E1 component subunit alpha: T223_08215, T223_15615; 2-oxoisovalerate dehydrogenase E1 component subunit beta: T223_08220, T223_15610.
GDP-mannose <=> GDP-D-mannuronate. GDP-mannose + H2O + 2 NAD+ <=> GDP-D-mannuronate + 2 NADH + 2 H+ (R00880, EC 1.1.1.132). Catalysed by GDP-mannose 6-dehydrogenase: T223_07435.
GDP-D-mannuronate <=> (beta-D-Mannuronate)n. GDP-D-mannuronate + (beta-D-Mannuronate)n <=> (beta-D-Mannuronate)n + GDP (R08692, EC 2.4.1.33). Catalysed by mannuronan synthase: T223_07430; mannuronan synthase: T223_07425.
(beta-D-Mannuronate)n <=> (Alginate)n (R08693, EC 5.1.3.37). Catalysed by mannuronan 5-epimerase: T223_07410.
(Alginate)n <=> Oligouronide with 4-deoxy-alpha-L-erythro-hex-4-enopyranuronosyl group (R03706, EC 4.2.2.3). Catalysed by poly(beta-D-mannuronate) lyase: algL (T223_07400).
L-Alanine <=> D-Alanine (R00401, EC 5.1.1.1). Catalysed by alanine racemase: T223_27210, T223_29125.
(1R,6S)-1,6-Dihydroxycyclohexa-2,4-diene-1-carboxylate <=> Benzoate. Benzoate + NADPH + H+ + Oxygen <=> (1R,6S)-1,6-Dihydroxycyclohexa-2,4-diene-1-carboxylate + NADP+ (R05622, EC 1.14.12.10). Catalysed by benzoate/toluate 1,2-dioxygenase subunit alpha: T223_14255; benzoate/toluate 1,2-dioxygenase subunit beta: T223_14260; benzoate/toluate 1,2-dioxygenase reductase component: T223_14265.
Formate <=> CO2. Formate + NAD+ <=> H+ + CO2 + NADH (R00519, EC 1.17.1.9). Catalysed by formate dehydrogenase major subunit: T223_26605, T223_26610; formate dehydrogenase iron-sulfur subunit: T223_26600; formate dehydrogenase subunit gamma: T223_26595.
L-Citrulline <=> L-Arginine. L-Arginine + H2O <=> L-Citrulline + Ammonia (R00552, EC 3.5.3.6). Catalysed by arginine deiminase: T223_28450.
4-Guanidinobutanamide <=> 4-Guanidinobutanoate. 4-Guanidinobutanamide + H2O <=> 4-Guanidinobutanoate + Ammonia (R03180, EC 3.5.1.4). Catalysed by amidase: T223_03940, amiE, T223_23605, T223_24110.
4-Guanidinobutanoate <=> 4-Aminobutanoate. 4-Guanidinobutanoate + H2O <=> 4-Aminobutanoate + Urea (R01990, EC 3.5.3.7). Catalysed by guanidinobutyrase: T223_20395.
5-Guanidino-2-oxopentanoate <=> 4-Guanidinobutanal. 5-Guanidino-2-oxopentanoate <=> 4-Guanidinobutanal + CO2 (R03178, EC 4.1.1.75). Catalysed by 5-guanidino-2-oxopentanoate decarboxylase: T223_27455.
4-Guanidinobutanal <=> 4-Guanidinobutanoate. 4-Guanidinobutanal + NAD+ + H2O <=> 4-Guanidinobutanoate + NADH + H+ (R03177, EC 1.2.1.54). Catalysed by 4-guanidinobutyraldehyde dehydrogenase / NAD-dependent aldehyde dehydrogenase: T223_29175.
L-Arginine <=> 5-Guanidino-2-oxopentanoate. L-Arginine + Pyruvate <=> 5-Guanidino-2-oxopentanoate + L-Alanine (R08197, EC 2.6.1.84). Catalysed by arginine:pyruvate transaminase: T223_27450.
Indole <=> L-Tryptophan. L-Serine + Indole <=> L-Tryptophan + H2O (R00674, EC 4.2.1.20). Catalysed by tryptophan synthase alpha chain: trpA; tryptophan synthase beta chain: T223_00185.
3-Dehydroshikimate <=> Shikimate. Shikimate + NAD+ <=> 3-Dehydroshikimate + NADH + H+ (R06847, EC 1.1.1.24). Catalysed by quinate/shikimate dehydrogenase (NAD+): T223_01210.
Pyridoxal phosphate <=> Pyridoxamine phosphate. Pyridoxamine phosphate + H2O + Oxygen <=> Pyridoxal phosphate + Ammonia + Hydrogen peroxide (R00277, EC 1.4.3.5). Catalysed by pyridoxamine 5'-phosphate oxidase: T223_21830.
Pyridoxamine phosphate <=> Pyridoxamine. ATP + Pyridoxamine <=> ADP + Pyridoxamine phosphate (R02493, EC 2.7.1.35). Catalysed by pyridoxine kinase: T223_30235.
D-Glucono-1,5-lactone <=> D-Glucose. D-Glucose + Ubiquinone <=> D-Glucono-1,5-lactone + Ubiquinol (R06620, EC 1.1.5.2). Catalysed by quinoprotein glucose dehydrogenase: T223_15400.
D-Gluconic acid <=> 6-Phospho-D-gluconate. ATP + D-Gluconic acid <=> ADP + 6-Phospho-D-gluconate (R01737, EC 2.7.1.12). Catalysed by gluconokinase: T223_15250.
O-Phospho-L-serine <=> L-Cysteine. O-Phospho-L-serine + Hydrogen sulfide <=> L-Cysteine + Orthophosphate (R07274, EC 2.5.1.47). Catalysed by cysteine synthase: T223_12195.
Tryptamine <=> Indole-3-acetaldehyde. Tryptamine + H2O + Oxygen <=> Indole-3-acetaldehyde + Ammonia + Hydrogen peroxide (R02173, EC 1.4.3.4). Catalysed by monoamine oxidase: T223_02130.
Thymine <=> Thymidine. Thymidine + Orthophosphate <=> Thymine + 2-Deoxy-D-ribose 1-phosphate (R01570, EC 2.4.2.2). Catalysed by purine/pyrimidine-nucleoside phosphorylase: T223_19205.
dTTP <=> dTMP. dTTP + H2O <=> dTMP + Diphosphate (R11323, EC 3.6.1.9, 3.6.1.-). Catalysed by nucleoside triphosphate diphosphatase: T223_22380; nucleoside triphosphate pyrophosphatase: T223_24805.
dTMP <=> Thymine. dTMP + H2O <=> Thymine + 2-Deoxy-D-ribose 1-phosphate (R12956, EC 3.2.2.10). Catalysed by pyrimidine/purine-5'-nucleotide nucleosidase: T223_04180.
Thymidine <=> dTMP. dTMP + H2O <=> Thymidine + Orthophosphate (R01569, EC 3.1.3.5). Catalysed by 5'/3'-nucleotidase: T223_07000.
7,8-Diaminononanoate <=> 8-Amino-7-(carboxyamino)nonanoate. 7,8-Diaminononanoate + CO2 <=> 8-Amino-7-(carboxyamino)nonanoate (R12933, EC 6.3.3.3). Catalysed by dethiobiotin synthetase: T223_02545.
3-Hydroxypimeloyl-CoA <=> 3-Oxopimeloyl-CoA. 3-Hydroxypimeloyl-CoA + NAD+ <=> 3-Oxopimeloyl-CoA + NADH + H+ (R05305, EC 1.1.1.35). Catalysed by 3-hydroxyacyl-CoA dehydrogenase / enoyl-CoA hydratase / 3-hydroxybutyryl-CoA epimerase: T223_18370; 3-hydroxyacyl-CoA dehydrogenase / enoyl-CoA hydratase / 3-hydroxybutyryl-CoA epimerase / enoyl-CoA isomerase: fadB.
3-Oxopimeloyl-CoA <=> Glutaryl-CoA. 3-Oxopimeloyl-CoA + CoA <=> Glutaryl-CoA + Acetyl-CoA (R05586, EC 2.3.1.16). Catalysed by acetyl-CoA acyltransferase: T223_08030, fadA, T223_10715.
Biotin <=> Biotinyl-5'-AMP. ATP + Biotin <=> Diphosphate + Biotinyl-5'-AMP (R01074, EC 6.3.4.15). Catalysed by BirA family transcriptional regulator, biotin operon repressor / biotin---[acetyl-CoA-carboxylase] ligase: T223_03330.
Biotinyl-5'-AMP <=> Holo-[carboxylase]. Biotinyl-5'-AMP + Apo-[carboxylase] <=> AMP + Holo-[carboxylase] (R05145, EC 6.3.4.15). Catalysed by BirA family transcriptional regulator, biotin operon repressor / biotin---[acetyl-CoA-carboxylase] ligase: T223_03330.
(S)-Ureidoglycine <=> (S)-Ureidoglycolate. (S)-Ureidoglycine + H2O <=> (S)-Ureidoglycolate + Ammonia (R05554, EC 3.5.3.26). Catalysed by (S)-ureidoglycine aminohydrolase: T223_21360.
(S)-Ureidoglycolate <=> Urea. (S)-Ureidoglycolate <=> Glyoxylate + Urea (R00776, EC 4.3.2.3). Catalysed by ureidoglycolate lyase: T223_19925.
Urea <=> Urea-1-carboxylate. ATP + Urea + HCO3- <=> ADP + Orthophosphate + Urea-1-carboxylate (R00774, EC 6.3.4.6). Catalysed by urea/guanidine carboxylase: T223_02500.
Urea <=> HCO3-. Urea + 2 H2O <=> HCO3- + 2 Ammonia (R13420, EC 3.5.1.5). Catalysed by urease subunit alpha: ureC (T223_26900); urease subunit beta: ureB (T223_26895); urease subunit gamma: ureA (T223_26885).
HCO3- <=> CO2. HCO3- + H+ <=> CO2 + H2O (R10092, EC 4.2.1.1). Catalysed by carbonic anhydrase: T223_00530, T223_16700, T223_25865.
alpha-Maltose 1-phosphate <=> Amylose. alpha-Maltose 1-phosphate + Amylose(n) <=> Orthophosphate + Amylose(n+2) (R09994, EC 2.4.99.16). Catalysed by starch synthase (maltosyl-transferring): T223_16220.
Starch <=> Dextrin. Starch <=> Dextrin + Maltose (R02112, EC 3.2.1.1). Catalysed by maltose alpha-D-glucosyltransferase / alpha-amylase: T223_16215.
Maltodextrin <=> Maltose. Maltodextrin + H2O <=> Maltose (R11262, EC 3.2.1.1). Catalysed by maltose alpha-D-glucosyltransferase / alpha-amylase: T223_16215.
Maltose <=> alpha,alpha-Trehalose (R01557, EC 5.4.99.16). Catalysed by maltose alpha-D-glucosyltransferase / alpha-amylase: T223_16215.
Maltose <=> D-Glucose. Amylose + n D-Glucose <=> n Maltose (R05196, EC 2.4.1.25). Catalysed by 4-alpha-glucanotransferase: T223_16160.
S-Adenosyl-L-homocysteine <=> S-Inosyl-L-homocysteine. S-Adenosyl-L-homocysteine + H2O <=> S-Inosyl-L-homocysteine + Ammonia (R00193, EC 3.5.4.28). Catalysed by 5-methylthioadenosine/S-adenosylhomocysteine deaminase: T223_09535.
Tetrahydrobiopterin <=> 4a-Hydroxytetrahydrobiopterin. L-Phenylalanine + Tetrahydrobiopterin + Oxygen <=> L-Tyrosine + 4a-Hydroxytetrahydrobiopterin (R07211, EC 1.14.16.1). Catalysed by phenylalanine-4-hydroxylase: phhA.
4a-Hydroxytetrahydrobiopterin <=> Dihydrobiopterin. 4a-Hydroxytetrahydrobiopterin <=> Dihydrobiopterin + H2O (R04734, EC 4.2.1.96). Catalysed by 4a-hydroxytetrahydrobiopterin dehydratase: phhB (T223_22720).
Tetrahydrobiopterin <=> 7,8-Dihydrobiopterin. Tetrahydrobiopterin + NADP+ <=> 7,8-Dihydrobiopterin + NADPH + H+ (R11765, EC 1.5.1.3). Catalysed by dihydrofolate reductase: T223_01765.
O-Acetyl-L-serine <=> S-Sulfo-L-cysteine. O-Acetyl-L-serine + Thiosulfate <=> S-Sulfo-L-cysteine + Acetate (R03132, EC 2.5.1.144). Catalysed by S-sulfo-L-cysteine synthase (O-acetyl-L-serine-dependent): T223_22395.
Naringenin <=> Naringenin 7-O-beta-D-glucoside. Naringenin 7-O-beta-D-glucoside + H2O <=> Naringenin + beta-D-Glucose (R13081, EC 3.2.1.21). Catalysed by beta-glucosidase: T223_18430.
Tyramine <=> 4-Hydroxyphenylacetaldehyde. Tyramine + H2O + Oxygen <=> 4-Hydroxyphenylacetaldehyde + Ammonia + Hydrogen peroxide (R02382, EC 1.4.3.4). Catalysed by monoamine oxidase: T223_02130.
(S)-4-Hydroxymandelonitrile <=> Dhurrin. Dhurrin + H2O <=> (S)-4-Hydroxymandelonitrile + beta-D-Glucose (R10035, EC 3.2.1.21). Catalysed by beta-glucosidase: T223_18430.
Sphinganine <=> Dihydroceramide. Dihydroceramide + H2O <=> Fatty acid + Sphinganine (R06518, EC 3.5.1.23). Catalysed by neutral ceramidase: T223_22855.
Phytosphingosine <=> Phytoceramide. Phytoceramide + H2O <=> Fatty acid + Phytosphingosine (R06528, EC 3.5.1.23). Catalysed by neutral ceramidase: T223_22855.
Galactosylceramide <=> Sulfatide. Sulfatide + H2O <=> Galactosylceramide + Sulfate (R04856, EC 3.1.6.1). Catalysed by arylsulfatase: T223_00925.
Reduced FMN <=> FMN. Reduced FMN + NADP+ <=> FMN + NADPH + H+ (R05706, EC 1.5.1.38). Catalysed by FMN reductase: T223_08070, T223_15065.
Reduced FMN <=> Dimethylbenzimidazole. Reduced FMN + Oxygen <=> Dimethylbenzimidazole + D-Erythrose 4-phosphate + H2O (R09083, EC 1.13.11.79). Catalysed by 5,6-dimethylbenzimidazole synthase: T223_20630.
Reduced FMN <=> Prenylated FMNH2. Dimethylallyl phosphate + Reduced FMN <=> Prenylated FMNH2 + Orthophosphate (R11225, EC 2.5.1.129). Catalysed by flavin prenyltransferase: T223_04685.
2-Hydroxyhepta-2,4-dienedioate <=> 2,4-Dihydroxyhept-2-enedioate. 2-Hydroxyhepta-2,4-dienedioate + H2O <=> 2,4-Dihydroxyhept-2-enedioate (R06897, EC 4.2.1.-). Catalysed by 2-oxo-hept-3-ene-1,7-dioate hydratase: T223_04120.
2-Oxohept-3-enedioate <=> 2,4-Dihydroxyhept-2-enedioate. 2-Oxohept-3-enedioate + H2O <=> 2,4-Dihydroxyhept-2-enedioate (R04132, EC 4.2.1.-). Catalysed by 2-oxo-hept-3-ene-1,7-dioate hydratase: T223_04120.
Formaldehyde <=> Formate. Formaldehyde + NAD+ + H2O <=> Formate + NADH + H+ (R00604, EC 1.2.1.46). Catalysed by glutathione-independent formaldehyde dehydrogenase: T223_29750.
S-(Hydroxymethyl)glutathione <=> S-Formylglutathione. S-(Hydroxymethyl)glutathione + NAD+ <=> S-Formylglutathione + NADH + H+ (R06983, EC 1.1.1.284). Catalysed by S-(hydroxymethyl)glutathione dehydrogenase / alcohol dehydrogenase: T223_06980.
S-Formylglutathione <=> Formate. S-Formylglutathione + H2O <=> Formate + Glutathione (R00527, EC 3.1.2.12). Catalysed by S-formylglutathione hydrolase: T223_06985.
Molybdoenzyme molybdenum cofactor <=> Guanylyl molybdenum cofactor. Molybdoenzyme molybdenum cofactor + GTP <=> Guanylyl molybdenum cofactor + Diphosphate (R11581, EC 2.7.7.77). Catalysed by molybdenum cofactor guanylyltransferase: T223_10255.
Molybdoenzyme molybdenum cofactor <=> Cytidylyl molybdenum cofactor. Molybdoenzyme molybdenum cofactor + CTP <=> Cytidylyl molybdenum cofactor + Diphosphate (R11582, EC 2.7.7.76). Catalysed by molybdenum cofactor cytidylyltransferase: T223_25550.
Dopamine <=> 3,4-Dihydroxyphenylacetaldehyde. Dopamine + H2O + Oxygen <=> 3,4-Dihydroxyphenylacetaldehyde + Ammonia + Hydrogen peroxide (R04300, EC 1.4.3.4). Catalysed by monoamine oxidase: T223_02130.
3-Methoxytyramine <=> 3-Methoxy-4-hydroxyphenylacetaldehyde. 3-Methoxytyramine + H2O + Oxygen <=> 3-Methoxy-4-hydroxyphenylacetaldehyde + Hydrogen peroxide + Ammonia (R04890, EC 1.4.3.4). Catalysed by monoamine oxidase: T223_02130.
5-Oxoproline <=> L-Glutamate. ATP + 5-Oxoproline + 2 H2O <=> ADP + Orthophosphate + L-Glutamate (R00251, EC 3.5.2.9). Catalysed by 5-oxoprolinase (ATP-hydrolysing) subunit A: T223_02485, T223_16435, T223_24970; 5-oxoprolinase (ATP-hydrolysing) subunit B: T223_16440, T223_24965; 5-oxoprolinase (ATP-hydrolysing) subunit C: T223_16445, T223_24960.
Propanoate <=> Propanoyl-CoA. ATP + Propanoate + CoA <=> ADP + Orthophosphate + Propanoyl-CoA (R00920, EC 6.2.1.13). Catalysed by acetate---CoA ligase (ADP-forming): T223_22000.
Propanoate <=> Propanoyl-CoA. ATP + Propanoate + CoA <=> AMP + Diphosphate + Propanoyl-CoA (R00925, EC 6.2.1.1, 6.2.1.17). Catalysed by acetyl-CoA synthetase: T223_14060, T223_22640, T223_26190; propionyl-CoA synthetase: T223_07290.
Propanoate <=> Propanoyl phosphate. ATP + Propanoate <=> ADP + Propanoyl phosphate (R01353, EC 2.7.2.1). Catalysed by acetate kinase: T223_22900.
myo-Inositol 4-phosphate <=> myo-Inositol. myo-Inositol 4-phosphate + H2O <=> myo-Inositol + Orthophosphate (R01186, EC 3.1.3.25). Catalysed by myo-inositol-1(or 4)-monophosphatase: T223_05685.
Agmatine <=> N-Carbamoylputrescine. Agmatine + H2O <=> N-Carbamoylputrescine + Ammonia (R01416, EC 3.5.3.12). Catalysed by agmatine deiminase: T223_01455.
N-Carbamoylputrescine <=> Putrescine. N-Carbamoylputrescine + H2O <=> Putrescine + CO2 + Ammonia (R01152, EC 3.5.1.53). Catalysed by N-carbamoylputrescine amidase: T223_01460.
4-Aminobutyraldehyde <=> 4-Aminobutanoate. 4-Aminobutyraldehyde + NADP+ + H2O <=> 4-Aminobutanoate + NADPH + H+ (R01986, EC 1.2.1.3). Catalysed by aldehyde dehydrogenase (NAD+): T223_27055.
4-Aminobutyraldehyde <=> 4-Aminobutanoate. 4-Aminobutyraldehyde + NAD+ + H2O <=> 4-Aminobutanoate + NADH + H+ (R02549, EC 1.2.1.19, 1.2.1.3, 1.2.1.-). Catalysed by aldehyde dehydrogenase (NAD+): T223_27055; aminobutyraldehyde dehydrogenase: T223_15800; 4-guanidinobutyraldehyde dehydrogenase / NAD-dependent aldehyde dehydrogenase: T223_29175.
Putrescine <=> N-Acetylputrescine. Acetyl-CoA + Putrescine <=> CoA + N-Acetylputrescine (R01154, EC 2.3.1.57). Catalysed by diamine N-acetyltransferase: T223_04185.
Putrescine <=> 4-Aminobutyraldehyde. Putrescine + Pyruvate <=> 4-Aminobutyraldehyde + L-Alanine (R08714, EC 2.6.1.113). Catalysed by putrescine---pyruvate transaminase: T223_01095, T223_01490.
Spermidine <=> 1,3-Diaminopropane + 4-Aminobutyraldehyde. Spermidine + Oxygen + H2O <=> 1,3-Diaminopropane + 4-Aminobutyraldehyde + Hydrogen peroxide (R01914, EC 1.5.99.6). Catalysed by spermidine dehydrogenase: T223_06255.
Spermidine <=> 1,3-Diaminopropane + 4-Aminobutyraldehyde. Spermidine + Acceptor + H2O <=> 1,3-Diaminopropane + 4-Aminobutyraldehyde + Reduced acceptor (R01915, EC 1.5.99.6). Catalysed by spermidine dehydrogenase: T223_06255.
5-Hydroxy-N-formylkynurenine <=> 5-Hydroxykynurenine. 5-Hydroxy-N-formylkynurenine + H2O <=> 5-Hydroxykynurenine + Formate (R04911, EC 3.5.1.9). Catalysed by arylformamidase: T223_16555.
L-Noradrenaline <=> 3,4-Dihydroxymandelaldehyde. L-Noradrenaline + H2O + Oxygen <=> 3,4-Dihydroxymandelaldehyde + Ammonia + Hydrogen peroxide (R02532, EC 1.4.3.4). Catalysed by monoamine oxidase: T223_02130.
3,4-Dihydroxymandelaldehyde <=> L-Adrenaline. L-Adrenaline + H2O + Oxygen <=> 3,4-Dihydroxymandelaldehyde + Methylamine + Hydrogen peroxide (R02919, EC 1.4.3.4). Catalysed by monoamine oxidase: T223_02130.
L-Metanephrine <=> 3-Methoxy-4-hydroxyphenylglycolaldehyde. L-Metanephrine + H2O + Oxygen <=> 3-Methoxy-4-hydroxyphenylglycolaldehyde + Hydrogen peroxide + Methylamine (R04894, EC 1.4.3.4). Catalysed by monoamine oxidase: T223_02130.
3,4-Dihydroxymandelaldehyde <=> 3,4-Dihydroxyphenylethyleneglycol. 3,4-Dihydroxyphenylethyleneglycol + NAD+ <=> 3,4-Dihydroxymandelaldehyde + NADH + H+ (R04880, EC 1.1.1.1). Catalysed by S-(hydroxymethyl)glutathione dehydrogenase / alcohol dehydrogenase: T223_06980; alcohol dehydrogenase, propanol-preferring: T223_29780.
L-Normetanephrine <=> 3-Methoxy-4-hydroxyphenylglycolaldehyde. L-Normetanephrine + H2O + Oxygen <=> 3-Methoxy-4-hydroxyphenylglycolaldehyde + Ammonia + Hydrogen peroxide (R04893, EC 1.4.3.4). Catalysed by monoamine oxidase: T223_02130.
Creatinine <=> N-Methylhydantoin. Creatinine + H2O <=> N-Methylhydantoin + Ammonia (R02922, EC 3.5.4.21). Catalysed by cytosine/creatinine deaminase: T223_02210.
L-Glutamate 5-semialdehyde <=> L-Glutamate. L-Glutamate 5-semialdehyde + NAD+ + H2O <=> L-Glutamate + NADH + H+ (R00245, EC 1.2.1.88). Catalysed by RHH-type transcriptional regulator, proline utilization regulon repressor / proline dehydrogenase / delta 1-pyrroline-5-carboxylate dehydrogenase: T223_23270.
3'-Phosphoadenylyl sulfate <=> Adenylyl sulfate. 3'-Phosphoadenylyl sulfate + H2O <=> Adenylyl sulfate + Orthophosphate (R00508, EC 3.1.3.7). Catalysed by 3'(2'), 5'-bisphosphate nucleotidase: T223_28470.
sn-Glycerol 3-phosphate <=> Glycerone phosphate. sn-Glycerol 3-phosphate + NAD+ <=> Glycerone phosphate + NADH + H+ (R00842, EC 1.1.1.94). Catalysed by glycerol-3-phosphate dehydrogenase (NAD(P)+): T223_19005.
sn-Glycerol 3-phosphate <=> Glycerone phosphate. sn-Glycerol 3-phosphate + NADP+ <=> Glycerone phosphate + NADPH + H+ (R00844, EC 1.1.1.94). Catalysed by glycerol-3-phosphate dehydrogenase (NAD(P)+): T223_19005.
sn-Glycerol 3-phosphate <=> Glycerol. ATP + Glycerol <=> ADP + sn-Glycerol 3-phosphate (R00847, EC 2.7.1.30). Catalysed by glycerol kinase: glpK (T223_07215), T223_07230, T223_20060.
sn-Glycerol 3-phosphate <=> Glycerone phosphate. sn-Glycerol 3-phosphate + FAD <=> Glycerone phosphate + FADH2 (R00848, EC 1.1.5.3). Catalysed by glycerol-3-phosphate dehydrogenase: glpD (T223_07205), T223_10280, T223_20050.
sn-Glycerol 3-phosphate <=> 1-Acyl-sn-glycerol 3-phosphate. Acyl phosphate + sn-Glycerol 3-phosphate <=> 1-Acyl-sn-glycerol 3-phosphate + Orthophosphate (R12241, EC 2.3.1.275). Catalysed by acyl phosphate:glycerol-3-phosphate acyltransferase: T223_02945.
Acylglycerone phosphate <=> O-Alkylglycerone phosphate. Acylglycerone phosphate + Long-chain alcohol <=> O-Alkylglycerone phosphate + Long-chain acid anion (R04311, EC 2.5.1.26). Catalysed by alkyldihydroxyacetonephosphate synthase: T223_10275.
1,2-Diacyl-sn-glycerol <=> Phosphatidate. ATP + 1,2-Diacyl-sn-glycerol <=> ADP + Phosphatidate (R02240, EC 2.7.1.107). Catalysed by diacylglycerol kinase (ATP): T223_07110.
N-Acetyl-D-glucosamine 6-phosphate <=> D-Glucosamine 6-phosphate. N-Acetyl-D-glucosamine 6-phosphate + H2O <=> D-Glucosamine 6-phosphate + Acetate (R02059, EC 3.5.1.25). Catalysed by N-acetylglucosamine-6-phosphate deacetylase: T223_06020.
3-(Methylthio)propanoate <=> 1,2-Dihydroxy-5-(methylthio)pent-1-en-3-one. 1,2-Dihydroxy-5-(methylthio)pent-1-en-3-one + Oxygen <=> 3-(Methylthio)propanoate + Formate + CO (R07363, EC 1.13.11.53). Catalysed by 1,2-dihydroxy-3-keto-5-methylthiopentene dioxygenase: T223_18645.
Ethanolamine <=> Acetaldehyde. Ethanolamine <=> Acetaldehyde + Ammonia (R00749, EC 4.3.1.7). Catalysed by ethanolamine ammonia-lyase large subunit: T223_04660; ethanolamine ammonia-lyase small subunit: T223_04655.
CDP-diacylglycerol <=> Phosphatidylglycerophosphate. CDP-diacylglycerol + sn-Glycerol 3-phosphate <=> CMP + Phosphatidylglycerophosphate (R01801, EC 2.7.8.5). Catalysed by CDP-diacylglycerol---glycerol-3-phosphate 3-phosphatidyltransferase: T223_13310.
Phosphatidylglycerophosphate <=> Phosphatidylglycerol. Phosphatidylglycerophosphate + H2O <=> Phosphatidylglycerol + Orthophosphate (R02029, EC 3.1.3.27). Catalysed by phosphatidylglycerophosphatase A: T223_04530.
Cardiolipin <=> Phosphatidylglycerol. 2 Phosphatidylglycerol <=> Cardiolipin + Glycerol (R07390, EC 2.7.8.-). Catalysed by cardiolipin synthase A/B: T223_16200, T223_24095.
Cardiolipin <=> Phosphatidylglycerol. Phosphatidylglycerol + Phosphatidylethanolamine <=> Cardiolipin + Ethanolamine (R11062, EC 2.7.8.-). Catalysed by cardiolipin synthase C: T223_29165.
D-Glucose 6-phosphate <=> D-Glucose. ATP + D-Glucose <=> ADP + D-Glucose 6-phosphate (R00299, EC 2.7.1.2). Catalysed by glucokinase: T223_09415.
D-Glucose 6-phosphate <=> D-Fructose 6-phosphate (R00771, EC 5.3.1.9). Catalysed by glucose-6-phosphate isomerase: T223_26185.
Glutathione <=> Cys-Gly. Glutathione + H2O <=> Cys-Gly + L-Glutamate (R00494, EC 3.4.19.13). Catalysed by gamma-glutamyltranspeptidase / glutathione hydrolase: T223_00830, T223_01820, T223_19665.
Cys-Gly <=> Glycine + L-Cysteine. Cys-Gly + H2O <=> L-Cysteine + Glycine (R00899, EC 3.4.11.1, 3.4.11.2). Catalysed by leucyl aminopeptidase: T223_05615; aminopeptidase N: pepN (T223_09985).
Glutathione <=> (5-L-Glutamyl)-L-amino acid. Glutathione + L-Amino acid <=> Cys-Gly + (5-L-Glutamyl)-L-amino acid (R01262, EC 2.3.2.2). Catalysed by gamma-glutamyltranspeptidase / glutathione hydrolase: T223_00830, T223_01820, T223_19665.
Glutathione <=> R-S-Glutathione. RX + Glutathione <=> Halide + R-S-Glutathione (R03522, EC 2.5.1.18). Catalysed by glutathione S-transferase: T223_02390, T223_10225, T223_11320, T223_11415, T223_17550, T223_18795, T223_20170, T223_24415.
R-S-Glutathione <=> R-S-Cysteinylglycine. R-S-Glutathione + H2O <=> R-S-Cysteinylglycine + L-Glutamate (R03916, EC 2.3.2.2). Catalysed by gamma-glutamyltranspeptidase / glutathione hydrolase: T223_00830, T223_01820, T223_19665.
R-S-Cysteinylglycine <=> S-Substituted L-cysteine. R-S-Cysteinylglycine + H2O <=> S-Substituted L-cysteine + Glycine (R04951, EC 3.4.11.1, 3.4.11.2). Catalysed by leucyl aminopeptidase: T223_05615; aminopeptidase N: pepN.
Glutathione disulfide <=> Glutathione. Hydrogen peroxide + 2 Glutathione <=> Glutathione disulfide + 2 H2O (R00274, EC 1.11.1.9). Catalysed by glutathione peroxidase: T223_11295, T223_20560, T223_22890.
L-Fuculose 1-phosphate <=> Glycerone phosphate. L-Fuculose 1-phosphate <=> Glycerone phosphate + (S)-Lactaldehyde (R02262, EC 4.1.2.17). Catalysed by L-fuculose-phosphate aldolase: T223_01110.
Nitroalkane <=> Nitrite. Ethylnitronate + Oxygen + Reduced FMN <=> Acetaldehyde + Nitrite + FMN + H2O (R00025, EC 1.13.12.16). Catalysed by nitronate monooxygenase: T223_03260, T223_03745.
Peptide <=> L-Proline. Peptide + H2O <=> L-Proline + Peptide (R00135, EC 3.4.11.5). Catalysed by proline iminopeptidase: T223_27980.
4-Hydroxy-2-oxoglutarate <=> Glyoxylate. 4-Hydroxy-2-oxoglutarate <=> Pyruvate + Glyoxylate (R00470, EC 4.1.3.42). Catalysed by 2-dehydro-3-deoxyphosphogluconate aldolase / (4S)-4-hydroxy-2-oxoglutarate aldolase: T223_09480, T223_09725.
L-Asparagine <=> L-Aspartate. L-Asparagine + H2O <=> L-Aspartate + Ammonia (R00485, EC 3.5.1.1, 3.5.1.38). Catalysed by L-asparaginase: T223_15585; glutamin-(asparagin-)ase: T223_19670.
L-Asparagine <=> L-Aspartate. ATP + L-Aspartate + L-Glutamine + H2O <=> AMP + Diphosphate + L-Asparagine + L-Glutamate (R00578, EC 6.3.5.4). Catalysed by asparagine synthase (glutamine-hydrolysing): T223_00275, T223_08005, T223_16540, T223_27555.
ITP <=> IMP. ITP + H2O <=> IMP + Diphosphate (R00720, EC 3.6.1.66). Catalysed by XTP/dITP diphosphohydrolase: T223_01955; nucleoside triphosphate diphosphatase: T223_22380.
ITP <=> IDP. ATP + IDP <=> ADP + ITP (R00722, EC 2.7.4.6). Catalysed by nucleoside-diphosphate kinase: T223_05740.
Ethanol <=> Acetaldehyde. Ethanol + NADP+ <=> Acetaldehyde + NADPH + H+ (R00746, EC 1.1.1.2). Catalysed by alcohol dehydrogenase (NADP+): T223_15475.
Ethanol <=> Acetaldehyde. Ethanol + NAD+ <=> Acetaldehyde + NADH + H+ (R00754, EC 1.1.1.1). Catalysed by S-(hydroxymethyl)glutathione dehydrogenase / alcohol dehydrogenase: T223_06980; alcohol dehydrogenase, propanol-preferring: T223_29780; alcohol / (R,R)-butanediol / aldehyde dehydrogenase: T223_16395.
Mannitol <=> D-Fructose. Mannitol + NAD+ <=> D-Fructose + NADH + H+ (R00868, EC 1.1.1.67). Catalysed by mannitol 2-dehydrogenase: T223_15140.
D-Ribose <=> D-Ribose 5-phosphate. ATP + D-Ribose <=> ADP + D-Ribose 5-phosphate (R01051, EC 2.7.1.15). Catalysed by ribokinase: T223_17230.
ADP-ribose <=> D-Ribose 5-phosphate. ADP-ribose + H2O <=> AMP + D-Ribose 5-phosphate (R01054, EC 3.6.1.13, 3.6.1.-). Catalysed by ADP-ribose diphosphatase: T223_27425; ADP compounds hydrolase: T223_28475.
O-Acetyl-L-homoserine <=> L-Homocysteine. O-Acetyl-L-homoserine + Hydrogen sulfide <=> L-Homocysteine + Acetate (R01287, EC 2.5.1.49). Catalysed by O-acetylhomoserine (thiol)-lyase: T223_27705.
2-Oxosuccinamate <=> Oxaloacetate. 2-Oxosuccinamate + H2O <=> Oxaloacetate + Ammonia (R00348, EC 3.5.1.3). Catalysed by omega-amidase: T223_05790.
Acyl-[acyl-carrier protein] <=> trans-2,3-Dehydroacyl-[acyl-carrier protein]. Acyl-[acyl-carrier protein] + NADP+ <=> trans-2,3-Dehydroacyl-[acyl-carrier protein] + NADPH + H+ (R01404, EC 1.3.1.10). Catalysed by enoyl-[acyl-carrier protein] reductase I: T223_17985.
5-Methylcytosine <=> Thymine. 5-Methylcytosine + H2O <=> Thymine + Ammonia (R01411, EC 3.5.4.1). Catalysed by cytosine/creatinine deaminase: T223_02210.
Cob(I)alamin <=> Cobamide coenzyme. ATP + Cob(I)alamin <=> Triphosphate + Cobamide coenzyme (R01492, EC 2.5.1.17). Catalysed by cob(I)alamin adenosyltransferase: T223_24405; cob(I)alamin adenosyltransferase: T223_20640.

Name of this pathway: Metabolic pathways - Pseudomonas aeruginosa LES431
KEGG pathway pael01100
